De Novo Triacylglycerol Biosynthesis TG(16:1(9Z)/16:1(9Z)/18:2(9Z,12Z)) (SMP0096001, PW097024)

Organism: Drosophila melanogaster
Category: Metabolite Pathway / Metabolic

Summary:
A triglyceride (TG, triacylglycerol, TAG, or triacylglyceride) is an ester derived from glycerol and three fatty acids. Triglycerides are the main constituents of body fat in humans and other animals, as well as vegetable fat (Wikipedia). De novo biosynthesis of triglycerides is also known as the phosphatidic acid pathway. All membrane-localized enzymes are coloured dark green in the image. First, dihydroxyacetone phosphate (or glycerone phosphate) from glycolysis is used by the cytoplasmic enzyme glycerol-3-phosphate dehydrogenase [NAD(+)] to synthesize sn-glycerol 3-phosphate. Second, the mitochondrial outer membrane enzyme glycerol-3-phosphate acyltransferase esterifies an acyl-group to the sn-1 position of sn-glycerol 3-phosphate to form 1-acyl-sn-glycerol 3-phosphate (lysophosphatidic acid or LPA). The next three steps are localized to the endoplasmic reticulum membrane. The enzyme 1-acyl-sn-glycerol-3-phosphate acyltransferase converts LPA into phosphatidic acid (1,2-diacyl-sn-glycerol 3-phosphate) by esterifying an acyl-group to the sn-2 position of the glycerol backbone. Next, phosphatidate phosphatase catalyzes the conversion of phosphatidic acid into diacylglycerol. Last, the enzyme diacylglycerol O-acyltransferase synthesizes triacylglycerol from diacylglycerol and a fatty acyl-CoA.

Reactions:
1. NADH + Dihydroxyacetone phosphate + Hydrogen Ion => NAD + Glycerol 3-phosphate; catalyst: Glycerol-3-phosphate dehydrogenase [NAD(+)], cytoplasmic (Gpdh)
2. Palmitoleyl-CoA + Glycerol 3-phosphate => Coenzyme A + LPA(16:1(9Z)/0:0); catalyst: BcDNA.GH07066 (mino)
3. Transport: LPA(16:1(9Z)/0:0) [Mitochondrial Outer Membrane] => LPA(16:1(9Z)/0:0) [Endoplasmic Reticulum Membrane]
4. LPA(16:1(9Z)/0:0) + Palmitoleyl-CoA => Coenzyme A + PA(16:1(9Z)/16:1(9Z)); catalyst: 1-acyl-sn-glycerol-3-phosphate acyltransferase (Agpat1)
5. Water + PA(16:1(9Z)/16:1(9Z)) => DG(16:1(9Z)/16:1(9Z)/0:0) + Phosphate; catalyst: Phosphatidate phosphatase (wun)
6. DG(16:1(9Z)/16:1(9Z)/0:0) + Linoleoyl-CoA => Coenzyme A + TG(16:1(9Z)/16:1(9Z)/18:2(9Z,12Z))[iso3]; catalyst: O-acyltransferase (CG8112)

Linked pathways:
Glycolysis via Dihydroxyacetone phosphate

Proteins:
Putative phosphatidate phosphatase (wun, Q9V576); BcDNA.GH07066 (mino, Q9Y137); O-acyltransferase (CG8112, Q8MYW9); 1-acyl-sn-glycerol-3-phosphate acyltransferase (Agpat1, Q9VYJ4); Glycerol-3-phosphate dehydrogenase [NAD(+)], cytoplasmic (Gpdh, Q9VML0)

Metabolites:
Coenzyme A; DG(16:1(9Z)/16:1(9Z)/0:0); Dihydroxyacetone phosphate; Glycerol 3-phosphate; Hydrogen Ion; LPA(16:1(9Z)/0:0); Linoleoyl-CoA; NAD; NADH; PA(16:1(9Z)/16:1(9Z)); Palmitoleyl-CoA; Phosphate; TG(16:1(9Z)/16:1(9Z)/18:2(9Z,12Z))[iso3]; Water

References:
PMID 8944226, PMID 21676256, PMID 21985965, PMID 10731132, PMID 12537568, PMID 12537572, PMID 8985246